Pathway: Thiamine metabolism - Cupriavidus sp. USMAA2-4
KEGG pathway cuu00730
Organism: Cupriavidus sp. USMAA2-4 (Prokaryotes > Bacteria > Betaproteobacteria > Cupriavidus)
Derived from the reference map by orthology, which does not show that the pathway is active here.
Class: Metabolism > Metabolism of cofactors and vitamins

Thiamine biosynthesis, prokaryotes, AIR (+ DXP/glycine) => TMP/TPP (module M00895, partly present)
(1) Sulfur-carrier protein => Adenylyl-[sulfur-carrier protein]. Reaction R07459. No gene is listed for this step.
(2) Adenylyl-[sulfur-carrier protein] => Thiocarboxy-[sulfur-carrier protein]. Reaction R07461. No gene is listed for this step.
(3) New starting compound: Glycine => Iminoglycine. Glycine + Oxygen <=> Iminoglycine + Hydrogen peroxide (R07463, EC 1.4.3.19). Catalysed by glycine oxidase: BKK79_09385.
(4) 1-Deoxy-D-xylulose 5-phosphate + Iminoglycine + Thiocarboxy-[sulfur-carrier protein] => 2-[(2R,5Z)-2-Carboxy-4-methylthiazol-5(2H)-ylidene]ethyl phosphate. 1-Deoxy-D-xylulose 5-phosphate + Iminoglycine + Thiocarboxy-[sulfur-carrier protein] <=> 2-[(2R,5Z)-2-Carboxy-4-methylthiazol-5(2H)-ylidene]ethyl phosphate + Sulfur-carrier protein + 2 H2O (R10247, EC 2.8.1.10). Catalysed by thiazole synthase: BKK79_09375.
(5) 2-[(2R,5Z)-2-Carboxy-4-methylthiazol-5(2H)-ylidene]ethyl phosphate => 2-(2-Carboxy-4-methylthiazol-5-yl)ethyl phosphate. Reaction R09977. No gene is listed for this step.
(6) New starting compound: Aminoimidazole ribotide => 4-Amino-2-methyl-5-(phosphooxymethyl)pyrimidine. Aminoimidazole ribotide + S-Adenosyl-L-methionine <=> 4-Amino-2-methyl-5-(phosphooxymethyl)pyrimidine + 5'-Deoxyadenosine + L-Methionine + Formate + CO (R03472, EC 4.1.99.17). Catalysed by phosphomethylpyrimidine synthase: BKK79_09390.
(7) 4-Amino-2-methyl-5-(phosphooxymethyl)pyrimidine => 4-Amino-5-hydroxymethyl-2-methylpyrimidine diphosphate. ATP + 4-Amino-2-methyl-5-(phosphooxymethyl)pyrimidine <=> ADP + 4-Amino-5-hydroxymethyl-2-methylpyrimidine diphosphate (R04509, EC 2.7.4.7). Catalysed by hydroxymethylpyrimidine/phosphomethylpyrimidine kinase: BKK79_09340.
(8) 4-Amino-5-hydroxymethyl-2-methylpyrimidine diphosphate + 2-(2-Carboxy-4-methylthiazol-5-yl)ethyl phosphate => Thiamin monophosphate. 4-Amino-5-hydroxymethyl-2-methylpyrimidine diphosphate + 2-(2-Carboxy-4-methylthiazol-5-yl)ethyl phosphate <=> Thiamin monophosphate + Diphosphate + CO2 (R10712, EC 2.5.1.3). Catalysed by thiamine-phosphate pyrophosphorylase: BKK79_09370.
(9) Thiamin monophosphate => Thiamin diphosphate. ATP + Thiamin monophosphate <=> ADP + Thiamin diphosphate (R00617, EC 2.7.4.16). Catalysed by thiamine-monophosphate kinase: BKK79_13890.

Thiamine salvage pathway, HMP/HET => TMP (module M00899, partly present)
(1) 5-(2-Hydroxyethyl)-4-methylthiazole => 4-Methyl-5-(2-phosphooxyethyl)thiazole. Reaction R04448. No gene is listed for this step.
(2) New starting compound: 4-Amino-5-hydroxymethyl-2-methylpyrimidine => 4-Amino-2-methyl-5-(phosphooxymethyl)pyrimidine. ATP + 4-Amino-5-hydroxymethyl-2-methylpyrimidine <=> ADP + 4-Amino-2-methyl-5-(phosphooxymethyl)pyrimidine (R03471, EC 2.7.1.49). Catalysed by hydroxymethylpyrimidine/phosphomethylpyrimidine kinase: BKK79_09340.
(3) 4-Amino-2-methyl-5-(phosphooxymethyl)pyrimidine => 4-Amino-5-hydroxymethyl-2-methylpyrimidine diphosphate. Reaction R04509 (BKK79_09340), as in step 7 of module M00895.
(4) 4-Amino-5-hydroxymethyl-2-methylpyrimidine diphosphate + 4-Methyl-5-(2-phosphooxyethyl)thiazole => Thiamin monophosphate. 4-Amino-5-hydroxymethyl-2-methylpyrimidine diphosphate + 4-Methyl-5-(2-phosphooxyethyl)thiazole <=> Diphosphate + Thiamin monophosphate (R03223, EC 2.5.1.3). Catalysed by thiamine-phosphate pyrophosphorylase: BKK79_09370.

Further reactions
  Thiamin monophosphate => Thiamine. Thiamin monophosphate + H2O <=> Thiamine + Orthophosphate (R02135, EC 3.1.3.1, 3.1.3.100). Catalysed by alkaline phosphatase: BKK79_09305, BKK79_09310, BKK79_30185; ribosome biogenesis GTPase / thiamine phosphate phosphatase: BKK79_16760.
  Thiamin diphosphate => Thiamin monophosphate. Thiamin diphosphate + H2O <=> Thiamin monophosphate + Orthophosphate (R00615, EC 3.6.1.-). Catalysed by ribosome biogenesis GTPase / thiamine phosphate phosphatase: BKK79_16760.
  Thiamin diphosphate => Thiamin triphosphate. Thiamin diphosphate + ADP <=> Thiamin triphosphate + AMP (R11319, EC 2.7.4.3). Catalysed by adenylate kinase: BKK79_07295.
  D-Glyceraldehyde 3-phosphate + Pyruvate => 1-Deoxy-D-xylulose 5-phosphate. Pyruvate + D-Glyceraldehyde 3-phosphate <=> 1-Deoxy-D-xylulose 5-phosphate + CO2 (R05636, EC 2.2.1.7). Catalysed by 1-deoxy-D-xylulose-5-phosphate synthase: BKK79_16660.
  [Enzyme]-cysteine + L-Cysteine => [Enzyme]-S-sulfanylcysteine. [Enzyme]-cysteine + L-Cysteine <=> [Enzyme]-S-sulfanylcysteine + L-Alanine (R07460, EC 2.8.1.7). Catalysed by cysteine desulfurase: BKK79_04210, BKK79_21715.
